Pathway: O-Antigen nucleotide sugar biosynthesis - Sphingobium indicum B90A
KEGG pathway sinb00541
Organism: Sphingobium indicum B90A (Prokaryotes > Bacteria > Alphaproteobacteria > Sphingobium)
Derived from the reference map by orthology, which does not show that the pathway is active here.
Class: Metabolism > Glycan biosynthesis and metabolism

## UDP-ManNAcA biosynthesis, UDP-GlcNAc => UDP-ManNAcA (module M01014, complete in this genome)
1) UDP-N-acetyl-alpha-D-glucosamine <=> UDP-N-acetyl-D-mannosamine (R00420, EC 5.1.3.14). Catalysed by UDP-N-acetylglucosamine 2-epimerase (non-hydrolysing): SIDU_04280.
2) UDP-N-acetyl-D-mannosamine => UDP-N-acetyl-D-mannosaminouronate. UDP-N-acetyl-D-mannosamine + 2 NAD+ + H2O <=> UDP-N-acetyl-D-mannosaminouronate + 2 NADH + 2 H+ (R03317, EC 1.1.1.336). Catalysed by UDP-N-acetyl-D-mannosaminuronic acid dehydrogenase: SIDU_04285.

## CMP-KDO biosynthesis, ribulose-5P => CMP-KDO (module M00063, partly present)
1) D-Ribulose 5-phosphate <=> D-Arabinose 5-phosphate. D-Arabinose 5-phosphate <=> D-Ribulose 5-phosphate (R01530, EC 5.3.1.13). Catalysed by arabinose-5-phosphate isomerase: SIDU_12850.
2) D-Arabinose 5-phosphate => 3-Deoxy-D-manno-octulosonate 8-phosphate. 3-Deoxy-D-manno-octulosonate 8-phosphate + Orthophosphate <=> Phosphoenolpyruvate + D-Arabinose 5-phosphate + H2O (R03254, EC 2.5.1.55). Catalysed by 2-dehydro-3-deoxyphosphooctonate aldolase (KDO 8-P synthase): SIDU_16370.
3) 3-Deoxy-D-manno-octulosonate 8-phosphate => 3-Deoxy-D-manno-octulosonate. Reaction R03350. No gene is listed for this step.
4) 3-Deoxy-D-manno-octulosonate => CMP-3-deoxy-D-manno-octulosonate. CTP + 3-Deoxy-D-manno-octulosonate <=> Diphosphate + CMP-3-deoxy-D-manno-octulosonate (R03351, EC 2.7.7.38). Catalysed by 3-deoxy-manno-octulosonate cytidylyltransferase (CMP-KDO synthetase): SIDU_12845.

## CDP-Tyv biosynthesis, Glc-1P => CDP-Par => CDP-Tyv (module M01029, partly present)
1) D-Glucose 1-phosphate <=> CDP-glucose. CTP + D-Glucose 1-phosphate <=> Diphosphate + CDP-glucose (R00956, EC 2.7.7.33). Catalysed by glucose-1-phosphate cytidylyltransferase: SIDU_00055.
2) CDP-glucose => CDP-4-dehydro-6-deoxy-D-glucose. CDP-glucose <=> CDP-4-dehydro-6-deoxy-D-glucose + H2O (R02426, EC 4.2.1.45). Catalysed by CDP-glucose 4,6-dehydratase: SIDU_00050.
3) CDP-4-dehydro-6-deoxy-D-glucose => CDP-4-dehydro-3,6-dideoxy-D-glucose. Reaction R03391 or R03392. No gene is listed for this step.
4) CDP-4-dehydro-3,6-dideoxy-D-glucose => CDP-3,6-dideoxy-D-glucose. Reaction R04265. No gene is listed for this step.
5) CDP-3,6-dideoxy-D-glucose <=> CDP-3,6-dideoxy-D-mannose (R04266, EC 5.1.3.10). Catalysed by CDP-paratose 2-epimerase: SIDU_08660.

## Further reactions
* UDP-glucose => UDP-glucuronate. UDP-glucose + H2O + 2 NAD+ <=> UDP-glucuronate + 2 NADH + 2 H+ (R00286, EC 1.1.1.22). Catalysed by UDPglucose 6-dehydrogenase: SIDU_04275, SIDU_05260.
* D-Mannose 1-phosphate <=> GDP-mannose. GTP + D-Mannose 1-phosphate <=> Diphosphate + GDP-mannose (R00885, EC 2.7.7.13). Catalysed by mannose-1-phosphate guanylyltransferase / mannose-6-phosphate isomerase: cpsB (SIDU_13510).
* D-Glucose 1-phosphate <=> UDP-glucose. UTP + D-Glucose 1-phosphate <=> Diphosphate + UDP-glucose (R00289, EC 2.7.7.9). Catalysed by UTP--glucose-1-phosphate uridylyltransferase: SIDU_14085.
* N-Acetyl-alpha-D-glucosamine 1-phosphate => UDP-N-acetyl-alpha-D-glucosamine. UTP + N-Acetyl-alpha-D-glucosamine 1-phosphate <=> Diphosphate + UDP-N-acetyl-alpha-D-glucosamine (R00416, EC 2.7.7.23). Catalysed by bifunctional UDP-N-acetylglucosamine pyrophosphorylase / glucosamine-1-phosphate N-acetyltransferase: glmU (SIDU_02885).

## Modules complete in this genome
* UDP-ManNAcA biosynthesis, UDP-GlcNAc => UDP-ManNAcA (M01014)
